A KEGG organism pathway
Organism: Saprospira grandis (Prokaryotes > Bacteria > Bacteroidota > Saprospira)
Derived from the reference map by orthology, which does not show that the pathway is active here.

Genes
- SGRA_1214: terminal quinol oxidase subunit [K05908; EC 1.8.5.2]

This pathway is Sulfur cycle - Saprospira grandis.
KEGG pathway sgn01320
Class: Pathway map
